S-adenosyl-L-methionine salvage I in an organism or community that the file does not name
Subsystem of L_lactis_310 (DriesClose/Validation-PaRMMoSaHN), a genome-scale metabolic model of an organism or community that the file does not name. It holds 10 reactions and 4 genes.

reaction | equation | compartment | EC | gene rule | PMID
S-Adenosyl-L-homocysteine homocysteinylribohydrolase | H2O + S-Adenosyl-homocysteine <-> Adenine + S-Ribosylhomocysteine | cytosol | 3.2.2.9 | MAHDIM_10920 | -
Methylthioadenosine methylthioribohydrolase | H2O + 5-Methylthioadenosine <-> Adenine + 5-Methylthio-D-ribose | cytosol | 3.2.2.9, 3.2.2.16 | MAHDIM_10920 | -
5'-deoxyadenosine nuclosidase | H2O + 5'-Deoxyadenosine <-> Adenine + 5'-deoxyribose | cytosol | 3.2.2.9 | MAHDIM_10920 | -
5'-deoxyadenosine nuclosidase | H2O + 5'-Deoxyadenosine <-> Adenine + 5-Deoxy-D-ribose | cytosol | 3.2.2.9 | MAHDIM_10920 | -
S-(5-deoxy-D-ribos-5-yl)-L-homocysteine homocysteine-lyase | H2O + S-Ribosylhomocysteine <-> Homocysteine + D-Ribose | cytosol | 4.4.1.21, 3.13.1.2 | MAHDIM_01955 | -
5-Methyltetrahydropteroyltri-L-glutamate:L-homocysteine S-methyltransferase | Homocysteine + 5-Methyltetrahydropteroyltri-L-glutamate -> L-Methionine + Tetrahydropteroyltri-L-glutamate | cytosol | 2.1.1.14 | MAHDIM_07165 | -
ATP:L-methionine S-adenosyltransferase | H2O + ATP + L-Methionine -> PPi + Phosphate + H+ + S-Adenosyl-L-methionine | cytosol | 2.5.1.6, 2.4.2.13 | MAHDIM_11030 | -
5-methyltetrahydropteroyltri-L-glutamate:L-selenohomocysteine Se-methyltransferase | 5-Methyltetrahydropteroyltri-L-glutamate + Selenohomocysteine <-> Tetrahydropteroyltri-L-glutamate + Selenomethionine | cytosol | 2.1.1.14 | MAHDIM_07165 | -
ATP:L-selenomethione S-adenosyltransferase | H2O + ATP + Selenomethionine -> PPi + Phosphate + H+ + Se-Adenosylselenomethionine | cytosol | 2.5.1.6, 2.4.2.13 | MAHDIM_11030 | -
S-ribosylhomocysteine lyase | S-Ribosylhomocysteine <-> Homocysteine + 4-5-dihydroxy-2-3-pentanedione | cytosol | 4.4.1.21, 3.13.1.2 | MAHDIM_01955 | -

Genes: MAHDIM_11030, MAHDIM_10920, MAHDIM_01955, MAHDIM_07165